Purine metabolism in Leptospira interrogans serovar Canicola
Subsystem of 211880.31 (emmamglass/PATHGENN), a genome-scale metabolic model of Leptospira interrogans serovar Canicola. It holds 72 reactions and 123 genes.
The model file names no subsystems; reactions are grouped by the subsystem or pathway that their identifiers have in BiGG, VMH, KEGG or MetaCyc, so a group may be only a fragment of its pathway.
Identifiers like lil:LA_3666 are KEGG genes, often of other species, which seem to stand in for this genome's matching genes.

1. GTP diphosphohydrolase (diphosphate-forming) (rxn33568_c), EC 3.6.1.19, 3.6.1.8
   H2O + GTP -> GMP + PPi + 2 H+  (cytosol)
   Genes: lil:LA_3666 or pdag:4362423_01603

2. 5'-AMP nucleotidase (rxn30908_c), EC 3.1.3.5
   H2O + GMP <-> Phosphate + Guanosine  (cytosol)
   Genes: pib:BBD41_29180 or lil:LA_3874

3. Guanylate Kinase (rxn32176_c), EC 2.7.4.8
   ATP + H+ + GMP <-> ADP + GDP  (cytosol)
   Genes: lis:LIL_11505

4. Adenylate Cyclase, Nucleus (rxn35429_c), EC 4.6.1.1
   ATP -> cAMP + PPi + H+  (cytosol)
   Genes: lil:LA_2968 or star:G3545_23690 or seon:BWZ22_11605 or tpx:Turpa_1643 or lis:LIL_10946 or lil:LA_2643 or arp:NIES39_E02730 or rhl:LPU83_pLPU83d0820 or nmv:NITMOv2_0464 or len:LEP3755_10520 or bok:DM82_134 or dfl:DFE_1957 or apm:HIMB5_00008340 or lic:LIC_13201 or lep:Lepto7376_4199 or lmay:DPV73_12440 or lil:LB_118 or msa:Mycsm_05708 or lil:LA_0993 or tpx:Turpa_2775 or lil:LA_3843 or lis:LIL_12730 or dol:Dole_0034 or lil:LA_1184 or bof:FQV39_14950 or lil:LA_0565 or lfs:HFV01_24045 or oxy:HCG48_15465 or cmr:Cycma_3864 or lis:LIL_10245 or dfl:DFE_0669 or tmc:LMI_0371 or rbm:TEF_07415 or sok:D0B54_20820 or dori:FH5T_13955 or lkm:EFP84_08625 or sur:STAUR_4866 or spkc:KC8_06955 or oac:Oscil6304_2141 or aba:Acid345_2395 or aqd:D1816_19155 or lgt:E4T54_05160 or rhz:RHPLAN_22740 or pel:SAR11G3_00208 or lil:LA_2834 or paco:AACT_2965 or doa:AXF15_00100 or fpf:DCC35_06940 or rev:HUE57_01805 or lil:LB_094 or lil:LA_0027 or mmas:MYMAC_004443 or camu:CA2015_3809 or lkm:EFP84_06165 or lil:LA_2536 or oxy:HCG48_22930 or oac:Oscil6304_5106 or shd:SUTH_02109 or lis:LIL_11016

5. Adenosine 3',5'-Phosphate 5'-Nucleotidohydrolase, Nucleus (rxn35432_c), EC 3.1.4.17, 3.1.4.53
   H2O + cAMP -> AMP + H+  (cytosol)
   Genes: tah:SU86_008830 or sus:Acid_2404 or metb:AW729_01355

6. Guanylate Cyclase, Nucleus (rxn35443_c), EC 4.6.1.1, 4.6.1.2
   GTP -> cGMP + PPi + H+  (cytosol)
   Genes: lil:LA_2968 or star:G3545_23690 or seon:BWZ22_11605 or tpx:Turpa_1643 or lis:LIL_10946 or lil:LA_2643 or arp:NIES39_E02730 or rhl:LPU83_pLPU83d0820 or nmv:NITMOv2_0464 or len:LEP3755_10520 or bok:DM82_134 or dfl:DFE_1957 or apm:HIMB5_00008340 or lic:LIC_13201 or lep:Lepto7376_4199 or lmay:DPV73_12440 or lil:LB_118 or msa:Mycsm_05708 or lil:LA_0993 or tpx:Turpa_2775 or lil:LA_3843 or lis:LIL_12730 or dol:Dole_0034 or lil:LA_1184 or bof:FQV39_14950 or lil:LA_0565 or lfs:HFV01_24045 or oxy:HCG48_15465 or cmr:Cycma_3864 or lis:LIL_10245 or dfl:DFE_0669 or tmc:LMI_0371 or rbm:TEF_07415 or sok:D0B54_20820 or dori:FH5T_13955 or lkm:EFP84_08625 or sur:STAUR_4866 or spkc:KC8_06955 or oac:Oscil6304_2141 or aba:Acid345_2395 or aqd:D1816_19155 or lgt:E4T54_05160 or rhz:RHPLAN_22740 or pel:SAR11G3_00208 or lil:LA_2834 or paco:AACT_2965 or doa:AXF15_00100 or fpf:DCC35_06940 or rev:HUE57_01805 or lil:LB_094 or lil:LA_0027 or mmas:MYMAC_004443 or camu:CA2015_3809 or lkm:EFP84_06165 or lil:LA_2536 or oxy:HCG48_22930 or oac:Oscil6304_5106 or shd:SUTH_02109 or lis:LIL_11016

7. 3.6.4.9-RXN (rxn38233_c), EC 3.6.1.15, 3.6.1.3, 3.6.1.5
   H2O + ATP -> ADP + Phosphate + H+  (cytosol)
   Genes: pdag:4362423_01603 or saf:SULAZ_1426 or lil:LA_0594 or aaxa:NCTC10138_00241

8. ATP Pyrophosphatase (rxn33891_c), EC 3.6.1.8
   H2O + ATP -> PPi + AMP + 2 H+  (cytosol)
   Genes: pdag:4362423_01603

9. APS:ATP adenylyltransferase (rxn35431_c), EC 2.7.7.53
   APS + ATP -> Sulfate + AppppA + H+  (cytosol)
   Genes: mmal:CKJ54_13250 or lie:LIF_A1650 or cbe:Cbei_4080

10. P1,P4-Bis(5'-Adenosyl)-Tetraphosphate Adenylohydrolase (rxn00133_c), EC 3.6.1.17, 3.6.1.61
   H2O + AppppA <-> ATP + AMP + H+  (cytosol)
   Genes: bih:BIP78_1315

11. ADP:ATP adenylyltransferase (rxn35428_c), EC 2.7.7.53
   ATP + ADP -> Phosphate + H+ + AppppA  (cytosol)
   Genes: mmal:CKJ54_13250 or lie:LIF_A1650 or cbe:Cbei_4080

12. Sulfate Adenylyltransferase (rxn33490_c), EC 2.7.7.4
   PPi + APS -> ATP + Sulfate  (cytosol)
   Genes: gao:A2G06_08380 or mym:A176_004709 or lil:LA_4219 or mtea:DK419_27425 or tmo:TMO_0687 or mee:DA075_27050 or malg:MALG_02854 or lil:LA_4220 or nmv:NITMOv2_0338 or trb:HB776_07385 or azc:AZC_0928 or aol:S58_11700

13. Diphosphate 5-Phospho-Alpha-D-Ribosyltransferase (rxn32386_c), EC 2.4.2.22, 2.4.2.7, 2.4.2.8
   PRPP + Guanine -> PPi + H+ + GMP  (cytosol)
   Genes: paeu:BN889_05176 or lil:LB_176 or lil:LA_4295 or syf:Synpcc7942_2454

14. Xmp:Pyrophosphate Phosphoribosyltransferase (rxn33365_c), EC 2.4.2.22, 2.4.2.8
   PRPP + XAN -> PPi + H+ + XMP  (cytosol)
   Genes: paeu:BN889_05176 or lil:LA_4295

15. Xanthosine 5'-Phosphate Phosphohydrolase (rxn33762_c), EC 3.1.3.5
   H2O + XMP -> Phosphate + Xanthosine  (cytosol)
   Genes: pib:BBD41_29180 or lil:LA_3874

16. IMP dehydrogenase (rxn27944_c), EC 1.1.1.205
   H2O + NAD + IMP <-> NADH + H+ + XMP  (cytosol)
   Genes: ftu:FTT_1317c or lil:LA_1986

17. Gmp Synthetase (rxn27919_c), EC 6.3.4.1, 6.3.5.2
   ATP + NH3 + XMP -> PPi + AMP + 3 H+ + GMP  (cytosol)
   Genes: lil:LA_2087 or axo:NH44784_059261

18. GMP synthase (rxn38134_c), EC 6.3.5.2
   H2O + ATP + L-Glutamine + XMP -> PPi + AMP + L-Glutamate + 3 H+ + GMP  (cytosol)
   Genes: lil:LA_2087 or axo:NH44784_059261

19. Adenylylsulfate Kinase (rxn27688_c), EC 2.7.1.25
   ATP + APS <-> 3-phosphoadenylylsulfate + ADP + H+  (cytosol)
   Genes: mym:A176_004709 or tmo:TMO_0687 or nmv:NITMOv2_0338 or trb:HB776_07385 or azc:AZC_0928 or aol:S58_11700

20. 5'-Nucleotidase (rxn31973_c), EC 3.1.3.5
   H2O + AMP -> Phosphate + Adenosine  (cytosol)
   Genes: pib:BBD41_29180 or lil:LA_3874

21. Purine Nucleoside Phosphorylase (rxn30188_c), EC 2.4.2.1
   Phosphate + Adenosine <-> Adenine + Ribose 1-phosphate  (cytosol)
   Genes: lil:LA_0973

22. Adenine aminohydrolase (rxn00926_c), EC 3.5.4.2
   H2O + H+ + Adenine <-> NH3 + HYXN  (cytosol)
   Genes: acin:CBP34_04590

23. Inosine:Phosphate Alpha-D-Ribosyltransferase (rxn01358_c), EC 2.4.2.1, 2.4.2.15
   HYXN + Ribose 1-phosphate -> Inosine + Phosphate  (cytosol)
   Genes: lil:LA_0973

24. 5'-AMP nucleotidase (rxn30907_c), EC 3.1.3.5, 3.1.3.99
   H2O + IMP <-> Phosphate + Inosine  (cytosol)
   Genes: pib:BBD41_29180 or lil:LA_3874

25. Adenosine Deaminase (rxn31942_c), EC 3.5.4.4
   H2O + H+ + Adenosine <-> NH3 + Inosine  (cytosol)
   Genes: shn:Shewana3_4117 or ssm:Spirs_4303

26. Hypoxanthine Phosphoribosyltransferase (rxn32969_c), EC 2.4.2.8
   PRPP + HYXN -> PPi + H+ + IMP  (cytosol)
   Genes: paeu:BN889_05176 or lil:LA_4295

27. ADENYLOSUCCINATE-SYNTHASE-RXN (rxn27686_c), EC 6.3.4.4
   GTP + L-Aspartate + IMP -> GDP + Adenylosuccinate + Phosphate + 2 H+  (cytosol)
   Genes: lil:LA_1110

28. 6-N-(1,2-dicarboxyethyl)AMP AMP-lyase (rxn27708_c), EC 4.3.2.2
   Adenylosuccinate <-> AMP + Fumarate  (cytosol)
   Genes: lil:LA_3080

29. 6-N-(1,2-Dicarboxyethyl)Amp Amp-Lyase (rxn35698_c), EC 4.3.2.2
   SAICAR <-> Fumarate + AICAR  (cytosol)
   Genes: lil:LA_3080

30. 10-Formyltetrahydrofolate:5'-phosphoribosyl-5-amino-4- (rxn27692_c), EC 2.1.2.3
   AICAR + 10-Formyltetrahydrofolate <-> FAICAR + Tetrahydrofolate  (cytosol)
   Genes: lis:LIL_11777

31. Phosphoribosylglycinamide Formyltransferase (rxn32750_c), EC 2.1.2.2
   10-Formyltetrahydrofolate + GAR <-> H+ + Tetrahydrofolate + N-Formyl-GAR  (cytosol)
   Genes: lic:LIC_11656 or lil:LA_4266

32. Phosphoribosylformylglycinamidine Synthase (rxn32174_c), EC 6.3.5.3
   N-Formyl-GAR + H2O + ATP + L-Glutamine -> ADP + Phosphate + L-Glutamate + H+ + 5'-Phosphoribosylformylglycinamidine  (cytosol)
   Genes: taci:TDSAC_1210 or tnr:Thena_1233

33. Phosphoribosylformylglycinamidine Cyclo-Ligase (rxn32851_c), EC 6.3.3.1
   5'-Phosphoribosylformylglycinamidine + ATP <-> AIR + ADP + Phosphate + H+  (cytosol)
   Genes: lil:LA_2935 or ruk:A4V00_16220 or ddo:I597_2479

34. 5-Amino-1-(5-Phospho-D-Ribosyl)Imidazole:Carbon-Dioxide Ligase (Adp-Forming) (rxn05114_c), EC 6.3.4.18
   ATP + H2CO3 + AIR -> 5-phosphoribosyl-5-carboxyaminoimidazole + ADP + Phosphate + 2 H+  (cytosol)
   Genes: lil:LA_1462

35. IMP 1,2-hydrolase (decyclizing) (rxn30710_c), EC 2.1.2.3, 3.5.4.10
   FAICAR -> H2O + IMP  (cytosol)
   Genes: lis:LIL_11777

36. ADENPRIBOSYLTRAN-RXN (rxn38024_c), EC 2.4.2.7, 2.4.2.8
   PRPP + Adenine -> PPi + AMP + H+  (cytosol)
   Genes: paeu:BN889_05176 or lil:LB_176 or lil:LA_4295 or syf:Synpcc7942_2454

37. Purine Nucleoside Phosphorylase (rxn30189_c), EC 2.4.2.1, 2.4.2.15
   Guanine + Ribose 1-phosphate -> Guanosine + Phosphate  (cytosol)
   Genes: lil:LA_0973

38. Xanthosine:Orthophosphate Ribosyltransferase (rxn33382_c), EC 2.4.2.-, 2.4.2.1
   XAN + Ribose 1-phosphate -> Xanthosine + Phosphate  (cytosol)
   Genes: lil:LA_0973

39. 2'-Deoxyadenosine 5'-monophosphate phosphohydrolase (rxn33474_c), EC 3.1.3.5
   dAMP + H2O -> Deoxyadenosine + Phosphate  (cytosol)
   Genes: pib:BBD41_29180 or lil:LA_3874

40. Deoxyadenosine Aminohydrolase (rxn32204_c), EC 3.5.4.4
   H2O + H+ + Deoxyadenosine <-> Deoxyinosine + NH3  (cytosol)
   Genes: shn:Shewana3_4117 or ssm:Spirs_4303

41. Atp:Damp Phosphotransferase (rxn32473_c), EC 2.7.4.11, 2.7.4.3
   ATP + H+ + dAMP <-> ADP + dADP  (cytosol)
   Genes: lil:LA_0760

42. dATP:pyruvate 2-O-phosphotransferase (rxn35439_c), EC 2.7.1.40
   Phosphoenolpyruvate + H+ + dADP <-> Pyruvate + dATP  (cytosol)
   Genes: lil:LA_2924 or lil:LB_353

43. GTP:pyruvate 2-O-phosphotransferase (rxn35442_c), EC 2.7.1.40
   GDP + Phosphoenolpyruvate + H+ <-> Pyruvate + GTP  (cytosol)
   Genes: lil:LA_2924 or lil:LB_353

44. dATP:pyruvate O2-phosphotransferase (rxn35430_c), EC 2.7.1.40
   Phosphoenolpyruvate + H+ + dGDP <-> Pyruvate + dGTP  (cytosol)
   Genes: lil:LA_2924 or lil:LB_353

45. 2'-Deoxyguanosine 5'-triphosphate diphosphohydrolase (rxn32974_c), EC 3.6.1.-, 3.6.1.19
   dGTP + H2O -> dGMP + PPi + 2 H+  (cytosol)
   Genes: lil:LA_3666

46. 2'-Deoxyguanosine 5'-monophosphate phosphohydrolase (rxn32378_c), EC 3.1.3.5
   H2O + dGMP -> Deoxyguanosine + Phosphate  (cytosol)
   Genes: pib:BBD41_29180 or lil:LA_3874

47. dGTP triphosphohydrolase (rxn01352_c), EC 3.1.5.1
   H2O + dGTP <-> Triphosphate + Deoxyguanosine + H+  (cytosol)
   Genes: lic:LIC_11663

48. Dgmp Phosphotransferase (rxn32939_c), EC 2.7.4.12, 2.7.4.8
   ATP + H+ + dGMP <-> ADP + dGDP  (cytosol)
   Genes: lis:LIL_11505

49. Dgdp Phosphotransferase (rxn33383_c), EC 2.7.4.6
   ATP + dGDP <-> ADP + dGTP  (cytosol)
   Genes: lil:LA_4168

50. 2'-Deoxyguanosine 5'-diphosphate:oxidized-thioredoxin (rxn30429_c), EC 1.17.4.1
   GDP + trdrd <-> H2O + dGDP + trdox  (cytosol)
   Genes: lie:LIF_A1928

51. 2'-Deoxyadenosine 5'-diphosphate:oxidized-thioredoxin (rxn30428_c), EC 1.17.4.1
   ADP + trdrd <-> H2O + dADP + trdox  (cytosol)
   Genes: lie:LIF_A1928

52. Dadp Phosphotransferase (rxn31847_c), EC 2.7.4.6
   ATP + dADP <-> ADP + dATP  (cytosol)
   Genes: lil:LA_4168

53. Adenylokinase (rxn27685_c), EC 2.7.4.3
   ATP + AMP + H+ <-> 2 ADP  (cytosol)
   Genes: lil:LA_0760

54. Glutamine Ribosylpyrophosphate 5-Phosphate Amidotransferase (rxn28100_c), EC 2.4.2.14
   H2O + L-Glutamine + PRPP -> PPi + L-Glutamate + H+ + 5-Phosphoribosylamine  (cytosol)
   Genes: lic:LIC_13262

55. Phosphoribosylglycinamide Synthetase (rxn27916_c), EC 6.3.4.13
   5-Phosphoribosylamine + ATP + Glycine -> ADP + Phosphate + H+ + GAR  (cytosol)
   Genes: lic:LIC_10472

56. Allantoate deiminase (rxn33359_c), EC 3.5.3.9
   Allantoate + H2O + 2 H+ <-> Ureidoglycine + CO2 + NH3  (cytosol)
   Genes: bon:A361_25325

57. Gtp Diphosphokinase (rxn33193_c), EC 2.7.6.5
   ATP + GTP <-> Guanosine 5'-triphosphate,3'-diphosphate + AMP + 2 H+  (cytosol)
   Genes: lil:LA_3085

58. Guanosine-5'-Triphosphate,3'-Diphosphate Pyrophosphatase (rxn33412_c), EC 3.6.1.11, 3.6.1.40
   H2O + Guanosine 5'-triphosphate,3'-diphosphate -> Phosphate + H+ + Guanosine 3',5'-bis(diphosphate)  (cytosol)
   Genes: lic:LIC_11257

59. Guanosine-3',5'-bis(diphosphate) 3'-pyrophosphohydrolase (rxn33062_c), EC 3.1.7.2
   Guanosine 3',5'-bis(diphosphate) + H2O -> PPi + GDP  (cytosol)
   Genes: lil:LA_3085

60. 1-(5'-Phosphoribosyl)-5-Amino-4-Imidazolecarboxamide:Pyrophosphate Phosphoribosyltransferase (rxn03039_c), EC 2.4.2.7
   5-Amino-4-imidazolecarboxyamide + PRPP -> AICAR + PPi + H+  (cytosol)
   Genes: lil:LB_176 or syf:Synpcc7942_2454

61. Phosphoribosylaminoimidazole-Succinocarboxamide Synthetase (rxn37546_c), EC 6.3.2.6
   5'-Phosphoribosyl-4-carboxy-5-aminoimidazole + ATP + L-Aspartate -> SAICAR + ADP + Phosphate + 2 H+  (cytosol)
   Genes: lil:LA_3513

62. 5-carboxyamino-1-(5-phospho-D-ribosyl)imidazole carboxymutase (rxn05115_c), EC 5.4.99.18
   5'-Phosphoribosyl-4-carboxy-5-aminoimidazole -> H+ + 5-phosphoribosyl-5-carboxyaminoimidazole  (cytosol)
   Genes: lil:LA_1463

63. ATP:IDP phosphotransferase (rxn33573_c), EC 2.7.4.6
   ATP + IDP <-> ADP + ITP  (cytosol)
   Genes: lil:LA_4168

64. Inosine 5'-triphosphate pyrophosphohydrolase (rxn32148_c), EC 3.6.1.-, 3.6.1.19, 3.6.1.8
   ITP + H2O -> IMP + PPi + 2 H+  (cytosol)
   Genes: lil:LA_3666 or pdag:4362423_01603

65. ATP:ADP phosphatransferase (rxn14393_c)
   ->
   Genes: lil:LA_4168 Closed in the default model.

66. Gdp Phosphotransferase (rxn33024_c), EC 2.7.4.6
   ATP + GDP <-> ADP + GTP  (cytosol)
   Genes: lil:LA_4168

67. Atp:Didp Phosphotransferase (rxn02517_c), EC 2.7.4.6
   dIDP + ATP <-> dITP + ADP  (cytosol)
   Genes: lil:LA_4168

68. 2'-Deoxyinosine-5'-triphosphate pyrophosphohydrolase (rxn02518_c), EC 3.6.1.-, 3.6.1.19
   dITP + H2O -> dIMP + PPi + 2 H+  (cytosol)
   Genes: lil:LA_3666

69. P1,P4-Bis(5'-nucleosyl)-tetraphosphate nucleotidohydrolase (rxn02020_c), EC 3.6.1.17
   XppppX + H2O -> H+ + XMP + XTP  (cytosol)
   Genes: bih:BIP78_1315

70. XTP pyrophosphohydrolase (rxn01962_c), EC 3.6.1.-, 3.6.1.19, 3.6.1.66
   XTP + H2O -> XMP + PPi + 2 H+  (cytosol)
   Genes: lil:LA_3666

71. Bis(5'-Nucleosyl)-Tetraphosphatase (Asymmetrical) (rxn32324_c), EC 3.6.1.17
   GppppG + H2O -> GTP + H+ + GMP  (cytosol)
   Genes: bih:BIP78_1315

72. Adp-Ribose Pyrophosphatase (rxn28560_c), EC 3.6.1.-, 3.6.1.13, 3.6.1.21
   ADPribose + H2O -> AMP + 2 H+ + ribose-5-phosphate  (cytosol)
   Genes: lic:LIC_12589

Genes: lil:LA_3666, pdag:4362423_01603, lil:LA_2968, star:G3545_23690, seon:BWZ22_11605, tpx:Turpa_1643, lis:LIL_10946, lil:LA_2643, arp:NIES39_E02730, rhl:LPU83_pLPU83d0820, nmv:NITMOv2_0464, len:LEP3755_10520, bok:DM82_134, dfl:DFE_1957, apm:HIMB5_00008340, lic:LIC_13201, lep:Lepto7376_4199, lmay:DPV73_12440, lil:LB_118, msa:Mycsm_05708, lil:LA_0993, tpx:Turpa_2775, lil:LA_3843, lis:LIL_12730, dol:Dole_0034, lil:LA_1184, bof:FQV39_14950, lil:LA_0565, lfs:HFV01_24045, oxy:HCG48_15465, cmr:Cycma_3864, lis:LIL_10245, dfl:DFE_0669, tmc:LMI_0371, rbm:TEF_07415, sok:D0B54_20820, dori:FH5T_13955, lkm:EFP84_08625, sur:STAUR_4866, spkc:KC8_06955, oac:Oscil6304_2141, aba:Acid345_2395, aqd:D1816_19155, lgt:E4T54_05160, rhz:RHPLAN_22740, pel:SAR11G3_00208, lil:LA_2834, paco:AACT_2965, doa:AXF15_00100, fpf:DCC35_06940, rev:HUE57_01805, lil:LB_094, lil:LA_0027, mmas:MYMAC_004443, camu:CA2015_3809, lkm:EFP84_06165, lil:LA_2536, oxy:HCG48_22930, oac:Oscil6304_5106, shd:SUTH_02109, lis:LIL_11016, lil:LA_0973, saf:SULAZ_1426, lil:LA_0594, aaxa:NCTC10138_00241, lil:LA_2935, ruk:A4V00_16220, ddo:I597_2479, tah:SU86_008830, sus:Acid_2404, metb:AW729_01355, lil:LA_1110, acin:CBP34_04590, mmal:CKJ54_13250, lie:LIF_A1650, cbe:Cbei_4080, gao:A2G06_08380, mym:A176_004709, lil:LA_4219, mtea:DK419_27425, tmo:TMO_0687, mee:DA075_27050, malg:MALG_02854, lil:LA_4220, nmv:NITMOv2_0338, trb:HB776_07385, azc:AZC_0928, aol:S58_11700, taci:TDSAC_1210, tnr:Thena_1233, paeu:BN889_05176, lil:LA_4295, lil:LB_176, syf:Synpcc7942_2454, lil:LA_1462, pib:BBD41_29180, lil:LA_3874, ftu:FTT_1317c, lil:LA_1986, lic:LIC_11663, lic:LIC_11656, lil:LA_4266, lis:LIL_11777, lic:LIC_10472, lil:LA_0760, lil:LA_2087, axo:NH44784_059261, shn:Shewana3_4117, ssm:Spirs_4303, lic:LIC_13262, lil:LA_2924, lil:LB_353, bon:A361_25325, lil:LA_3085, lis:LIL_11505, lic:LIC_11257, lil:LA_3513, lil:LA_1463, lil:LA_4168, lie:LIF_A1928, bih:BIP78_1315, lil:LA_3080, lic:LIC_12589